Cardiolipin Biosynthesis CL(12:0/14:1(9Z)/18:1(9Z)/28:1(9Z)) (PW006747)

Organism: Saccharomyces cerevisiae S288C
Source: YMDB

Proteins:
Probable 1-acyl-sn-glycerol-3-phosphate acyltransferase (SLC1, YDL052C, P33333); Glycerol-3-phosphate O-acyltransferase 1 (GPT1, YBL011W, P32784); Glycerol-3-phosphate O-acyltransferase 2 (GPT2, YKR067W, P36148); Lysophospholipid acyltransferase (ALE1, YOR175C, Q08548); CDP-diacylglycerol--glycerol-3-phosphate 3-phosphatidyltransferase (PGS1, YCL004W, P25578); Phosphatidate cytidylyltransferase (CDS1, YBR029C, P38221); Cardiolipin synthase (CRD1, YDL142C, Q07560); Lipase 5 (TGL5, YOR081C, Q12043); Lipase 4 (TGL4, YKR089C, P36165); Phosphatidylglycerophosphatase GEP4, mitochondrial (GEP4, YHR100C, P38812); Taz1p (N1NWI7); Cld1p (N1P9W4); Mitochondrial distribution and morphology protein 35 (MDM35, YKL053C-A, O60200); Mitochondrial distribution and morphology protein 10 (MDM10, YAL010C, P18409); Maintenance of mitochondrial morphology protein 1 (MMM1, YLL006W, P41800); Mitochondrial distribution and morphology protein 34 (MDM34, YGL219C, P53083); Phosphatidate cytidylyltransferase, mitochondrial (TAM41, YGR046W, P53230); Protein UPS1, mitochondrial (UPS1, YLR193C, Q05776); Lysophosphatidic acid:oleoyl-CoA acyltransferase 1 (LOA1, YPR139C, Q06508); Mitochondrial distribution and morphology protein 12 (MDM12, YOL009C, Q92328)

Metabolites:
Coenzyme A; Glycerol 3-phosphate; Pyrophosphate; LPA(16:0/0:0); Cytidine triphosphate; Palmityl-CoA; Dihydroxyacetone phosphate; Cytidine monophosphate; NADPH; NADP; hexadec-2-enoyl-CoA; palmitoyl-CoA; hydron; water; phosphate; PA(16:0/16:1(9Z)); CL(12:0/14:1(9Z)/18:1(9Z)/28:1(9Z)); 1-MLCL(0:0/12:0/14:1(9Z)/18:1(9Z)); 2-MLCL(12:0/14:1(9Z)/18:1(9Z)/0:0); CDP-DG(12:0/14:1(9Z)); CDP-DG(18:1(9Z)/28:1(9Z)); PA(12:0/14:1(9Z)); PGP(16:0/16:0); PG(16:0/16:0); Glycerone phosphate

Reactions of these enzymes among the pathway's metabolites:
1. PA(12:0/14:1(9Z)) + Hydrogen Ion + Cytidine triphosphate => Pyrophosphate + CDP-DG(12:0/14:1(9Z)); enzyme: Phosphatidate cytidylyltransferase (CDS1), Phosphatidate cytidylyltransferase, mitochondrial (TAM41)
2. CDP-DG(12:0/14:1(9Z)) + Glycerol 3-phosphate => PGP(16:0/16:0) + Hydrogen Ion + Cytidine monophosphate; enzyme: CDP-diacylglycerol--glycerol-3-phosphate 3-phosphatidyltransferase (PGS1)
3. PGP(16:0/16:0) + water => phosphate + PG(16:0/16:0); enzyme: Phosphatidylglycerophosphatase GEP4, mitochondrial (GEP4)
4. PG(16:0/16:0) + CDP-DG(18:1(9Z)/28:1(9Z)) => Cytidine monophosphate + Hydrogen Ion + CL(12:0/14:1(9Z)/18:1(9Z)/28:1(9Z)); enzyme: Cardiolipin synthase (CRD1)
5. CL(12:0/14:1(9Z)/18:1(9Z)/28:1(9Z)) => 1-MLCL(0:0/12:0/14:1(9Z)/18:1(9Z)); enzyme: Cld1p (N1P9W4)
6. 2-MLCL(12:0/14:1(9Z)/18:1(9Z)/0:0) => CL(12:0/14:1(9Z)/18:1(9Z)/28:1(9Z)); enzyme: Taz1p (N1NWI7)